Valine, leucine and isoleucine degradation in Cutibacterium acnes
Subsystem of 1747.94 (emmamglass/Bacterial_Pathogens_GENRE_Database), a genome-scale metabolic model of Cutibacterium acnes. It holds 19 reactions and 13 genes.
The model file names no subsystems; reactions are grouped by the subsystem or pathway that their identifiers have in BiGG, VMH, KEGG or MetaCyc, so a group may be only a fragment of its pathway.
Gene identifiers with a prefix, such as pad:TIIST44_02280, appear to be sequence matches in KEGG and can belong to other species.

1. Enoyl-Coa Hydratase, 3-Hydroxyisovaleryl-Coa Forming (rxn35541_c), EC 4.2.1.17
   Dimethylacryloyl-CoA + H2O ⇌ 3-Hydroxyisovaleryl-CoA  (cytosol)
   Genes: pad:TIIST44_02280 or dex:HWD60_13890

2. Unsaturated Acyl-Coa Hydratase (rxn37861_c), EC 4.2.1.17
   2-methyl-3-hydroxy-butyryl-CoA ⇌ Tiglyl-CoA + H2O  (cytosol)
   Genes: pad:TIIST44_02280 or dex:HWD60_13890

3. 2-Methylbutanoyl-Coa:(Acceptor) Oxidoreductase (rxn15392_c), EC 1.3.8.1, 1.3.99.12, 1.3.99.3
   2-Methylbutyryl-CoA + A ⇌ Tiglyl-CoA + AH2  (cytosol)
   Genes: gtn:GTNG_3338 or fnu:FN1424

4. 2-methylpropanoyl-CoA:(acceptor) 2,3-oxidoreductase (rxn14277_c), EC 1.3.8.1, 1.3.99.-, 1.3.99.12
   Isobutyryl-CoA + A ⇌ Methacrylyl-CoA + AH2  (cytosol)
   Genes: gtn:GTNG_3338 or fnu:FN1424

5. (S)-3-Hydroxyisobutyryl-CoA hydro-lyase (rxn02949_c), EC 4.2.1.17
   Methacrylyl-CoA + H2O ⇌ (S)-3-Hydroxyisobutyryl-CoA  (cytosol)
   Genes: pad:TIIST44_02280 or dex:HWD60_13890

6. Methylmalonate-Semialdehyde Dehydrogenase (Acylating) (rxn35548_c), EC 1.2.1.27
   (2S)-2-methyl-3-oxopropanoate + NAD + CoA ⇌ NADH + CO2 + Propionyl-CoA  (cytosol)
   Genes: pad:TIIST44_07050

7. Propionyl-Coa Carboxylase (rxn20619_c), EC 6.4.1.3
   ATP + Propionyl-CoA + H2CO3 → D-methylmalonyl-CoA + ADP + Phosphate + H+  (cytosol)
   Genes: pac:PPA1707 or pac:PPA1719

8. Methylmalonyl-Coa Epimerase (rxn01996_c), EC 5.1.99.1
   L-methylmalonyl-CoA ⇌ D-methylmalonyl-CoA  (cytosol)
   Genes: pak:HMPREF0675_4166

9. (R)-Methylmalonyl-Coa Coa-Carbonylmutase (rxn20202_c), EC 5.4.99.2
   L-methylmalonyl-CoA ⇌ Succinyl-CoA  (cytosol)
   Genes: pad:TIIST44_11480 or pad:TIIST44_11475

10. (S)-Methylmalonate semialdehyde:NAD+ oxidoreductase (rxn32720_c), EC 1.2.1.3
   H2O + NAD + 3-Oxo-2-methylpropanoate ⇌ Methylmalonate + NADH + 2 H+  (cytosol)
   Genes: sld:T261_0279

11. Valine Transaminase (rxn38055_c), EC 2.6.1.42, 2.6.1.6
   L-Valine + 2-Oxoglutarate ⇌ L-Glutamate + 3-Methyl-2-oxobutanoate  (cytosol)
   Genes: pad:TIIST44_07690

12. Isoleucine Transaminase (rxn38053_c), EC 2.6.1.42
   2-Oxoglutarate + L-Isoleucine ⇌ 3MOP + L-Glutamate  (cytosol)
   Genes: pad:TIIST44_07690

13. BRANCHED-CHAINAMINOTRANSFERLEU-RXN (rxn38054_c), EC 2.6.1.42, 2.6.1.6, 2.6.1.67
   L-Leucine + 2-Oxoglutarate ⇌ 4MOP + L-Glutamate  (cytosol)
   Genes: pad:TIIST44_07690

14. 3-methyl-2-oxobutanoate dehydrogenase, 4-Methyl-2-oxopentanoate transforming (rxn35554_c), EC 1.2.4.4
   TPP + H+ + 4MOP ⇌ 3-Methyl-1-hydroxybutyl-TPP + CO2  (cytosol)
   Genes: sta:STHERM_c19760

15. rxn07433 (rxn07433_c), EC 1.2.4.4
   Lipoamide + 3-Methyl-1-hydroxybutyl-TPP ⇌ S-(3-Methylbutanoyl)-dihydrolipoamide-E + TPP + H+  (cytosol)
   Genes: sta:STHERM_c19760

16. rxn07435 (rxn07435_c), EC 1.2.4.4
   2-Methyl-1-hydroxybutyl-TPP + Lipoamide ⇌ S-(2-Methylbutanoyl)-dihydrolipoamide-E + TPP + H+  (cytosol)
   Genes: sta:STHERM_c19760

17. 3-methyl-2-oxobutanoate dehydrogenase, 3-Methyl-2-oxopentanoate transforming (rxn35553_c), EC 1.2.4.4
   TPP + H+ + 3MOP ⇌ CO2 + 2-Methyl-1-hydroxybutyl-TPP  (cytosol)
   Genes: sta:STHERM_c19760

18. 3-methyl-2-oxobutanoate dehydrogenase, 2-Methyl-1-hydroxypropyl-ThPP transforming (rxn35551_c), EC 1.2.4.4
   2-Methyl-1-hydroxypropyl-TPP + Lipoamide ⇌ TPP + S-(2-Methylpropionyl)-dihydrolipoamide  (cytosol)
   Genes: sta:STHERM_c19760

19. 3-methyl-2-oxobutanoate dehydrogenase (rxn35549_c), EC 1.2.4.4
   TPP + H+ + 3-Methyl-2-oxobutanoate ⇌ CO2 + 2-Methyl-1-hydroxypropyl-TPP  (cytosol)
   Genes: sta:STHERM_c19760